Organism: Bos taurus
Category: Metabolite Pathway / Metabolic
Propagated by homology from SMP0034224

## Summary
A triglyceride (TG, triacylglycerol, TAG, or triacylglyceride) is an ester derived from glycerol and three fatty acids. Triglycerides are the main constituents of body fat in humans and other animals, as well as vegetable fat. They are also present in the blood to enable the bidirectional transference of adipose fat and blood glucose from the liver, and are a major component of human skin oils. (Wikipedia) De novo biosynthesis of triglycerides is also known as the phosphatidic acid pathway, and it is mainly associated with the liver and adipose tissue. All membrane-localized enzymes are coloured dark green in the image. First, dihydroxyacetone phosphate (or glycerone phosphate) from glycolysis is used by the cytosolic enzyme glycerol-3-phosphate dehydrogenase [NAD(+)] to synthesize sn-glycerol 3-phosphate. Second, the mitochondrial outer membrane enzyme glycerol-3-phosphate acyltransferase esterifies an acyl-group to the sn-1 position of sn-glycerol 3-phosphate to form 1-acyl-sn-glycerol 3-phosphate (lysophosphatidic acid or LPA). The next three steps are localized to the endoplasmic reticulum membrane. The enzyme 1-acyl-sn-glycerol-3-phosphate acyltransferase converts LPA into phosphatidic acid (1,2-diacyl-sn-glycerol 3-phosphate) by esterifying an acyl-group to the sn-2 position of the glycerol backbone. Next, magnesium-dependent phosphatidate phosphatase catalyzes the conversion of phosphatidic acid into diacylglycerol. Last, the enzyme diacylglycerol O-acyltransferase synthesizes triacylglycerol from diacylglycerol and a fatty acyl-CoA.

## Proteins
Glycerol-3-phosphate dehydrogenase [NAD(+)], cytoplasmic (GPD1, Q5EA88)

## Metabolites
Coenzyme A; DG(20:0/i-17:0/0:0); Dihydroxyacetone phosphate; Eicosanoyl-CoA; Glycerol 3-phosphate; Heneicosanoyl-CoA; Hydrogen Ion; Isoheptadecanoyl-CoA; LysoPA(20:0/0:0); NAD; NADH; PA(20:0/i-17:0); Phosphate; TG(20:0/i-17:0/21:0); Water

## Reactions among these elements
1. Dihydroxyacetone phosphate + NADH => Glycerol 3-phosphate + NAD; enzyme: Glycerol-3-phosphate dehydrogenase [NAD(+)], cytoplasmic (GPD1)
2. Eicosanoyl-CoA + Glycerol 3-phosphate => Coenzyme A + LysoPA(20:0/0:0); enzyme: Glycerol-3-phosphate acyltransferase (GNPAT)
3. LysoPA(20:0/0:0) + Isoheptadecanoyl-CoA => Coenzyme A + PA(20:0/i-17:0); enzyme: 1-Acyl-sn-glycerol-3-phosphate acyltransferase (AGPAT1)
4. PA(20:0/i-17:0) + Water => DG(20:0/i-17:0/0:0) + Phosphate; enzyme: Phosphatidate phosphatase
5. DG(20:0/i-17:0/0:0) + Heneicosanoyl-CoA => TG(20:0/i-17:0/21:0) + Coenzyme A; enzyme: Diacylglycerol O-acyltransferase

## References
PMID 16305752, PMID 16276094, PMID 11860120, PMID 19393038, PMID 11827942, PMID 12077321

Pathway: De Novo Triacylglycerol Biosynthesis TG(20:0/i-17:0/21:0) (SMP0159929, PW161598)